Cardiolipin Biosynthesis CL(18:4(6Z,9Z,12Z,15Z)/18:0/18:2(9Z,12Z)/20:3(11Z,14Z,17Z)) (SMP0660096)

Organism: Rattus norvegicus
Category: Metabolite Pathway / Metabolic
Propagated by homology from SMP02

Summary
Cardiolipin (CL) is an important component of the inner mitochondrial membrane where it constitutes about 20% of the total lipid composition. It is essential for the optimal function of numerous enzymes that are involved in mitochondrial energy metabolism (Wikipedia). Cardiolipin biosynthesis occurs mainly in the mitochondria, but there also exists an alternative synthesis route for CDP-diacylglycerol that takes place in the endoplasmic reticulum. This second route may supplement this pathway. All membrane-localized enzymes are coloured dark green in the image. First, dihydroxyacetone phosphate (or glycerone phosphate) from glycolysis is used by the cytosolic enzyme glycerol-3-phosphate dehydrogenase [NAD(+)] to synthesize sn-glycerol 3-phosphate. Second, the mitochondrial outer membrane enzyme glycerol-3-phosphate acyltransferase esterifies an acyl-group to the sn-1 position of sn-glycerol 3-phosphate to form 1-acyl-sn-glycerol 3-phosphate (lysophosphatidic acid or LPA). Third, the enzyme 1-acyl-sn-glycerol-3-phosphate acyltransferase converts LPA into phosphatidic acid (PA or 1,2-diacyl-sn-glycerol 3-phosphate) by esterifying an acyl-group to the sn-2 position of the glycerol backbone. PA is then transferred to the inner mitochondrial membrane to continue cardiolipin synthesis. Fourth, magnesium-dependent phosphatidate cytidylyltransferase catalyzes the conversion of PA into CDP-diacylglycerol. Fifth, CDP-diacylglycerol--glycerol-3-phosphate 3-phosphatidyltransferase synthesizes phosphatidylglycerophosphate (PGP). Sixth, phosphatidylglycerophosphatase and protein-tyrosine phosphatase dephosphorylates PGP to form phosphatidylglycerol (PG). Last, cardiolipin synthase catalyzes the synthesis of cardiolipin by transferring a phosphatidyl group from a second CDP-diacylglycerol to PG. It requires a divalent metal cation cofactor.

References
PMID 15057822, PMID 22673903, PMID 15489334, PMID 15632090